A KEGG organism pathway
Organism: Bartonella sp. Raccoon60 (Prokaryotes > Bacteria > Alphaproteobacteria > Bartonella)
The steps and any description are KEGG's general ones. This genome's genes are matched to them by orthology.

## Reactions
  Succinate + Quinone => Fumarate + Hydroquinone. Quinone + Succinate <=> Hydroquinone + Fumarate (R02164, EC 1.3.5.1). Catalysed by succinate dehydrogenase flavoprotein subunit: Bra60_012640; succinate dehydrogenase iron-sulfur subunit: Bra60_012630; succinate dehydrogenase cytochrome b subunit: Bra60_012660; succinate dehydrogenase membrane anchor subunit: Bra60_012650.
  Ubiquinone + NADH + H+ => Ubiquinol + NAD+. Ubiquinone + NADH + H+ + 4 H+ <=> Ubiquinol + NAD+ + 4 H+ (R11945, EC 7.1.1.2). Catalysed by NADH-quinone oxidoreductase subunit A: Bra60_005870; NADH-quinone oxidoreductase subunit B: Bra60_005880; NADH-quinone oxidoreductase subunit C: Bra60_005890; NADH-quinone oxidoreductase subunit D: Bra60_005900; NADH-quinone oxidoreductase subunit E: Bra60_005910; NADH-quinone oxidoreductase subunit F: Bra60_005920; NADH-quinone oxidoreductase subunit G: Bra60_005930; NADH-quinone oxidoreductase subunit H: Bra60_005940; NADH-quinone oxidoreductase subunit I: Bra60_005950; NADH-quinone oxidoreductase subunit J: Bra60_005960; NADH-quinone oxidoreductase subunit K: Bra60_005970; NADH-quinone oxidoreductase subunit L: Bra60_005980; NADH-quinone oxidoreductase subunit M: Bra60_005990; NADH-quinone oxidoreductase subunit N: Bra60_006000.

## Other genes on the map
  Bra60_009110: protoheme IX farnesyltransferase [K02257; EC 2.5.1.141]
  Bra60_000070: cytochrome o ubiquinol oxidase operon protein cyoD [K02300]
  Bra60_005260: cytochrome c oxidase assembly protein subunit 15 [K02259; EC 1.17.99.9]
  Bra60_000060: cytochrome bo3 quinol oxidase subunit 3 [K02299]
  Bra60_000050: cytochrome bo3 quinol oxidase subunit 1 apoprotein [K02298; EC 7.1.1.3]
  Bra60_000040: cytochrome bo3 quinol oxidase subunit 2 [K02297; EC 7.1.1.3]
  Bra60_000480: cytochrome c [K08738]
  Bra60_012440: ATP synthase F1 subcomplex alpha subunit [K02111; EC 7.1.2.2, 7.2.2.1]
  Bra60_012420: F-type H+-transporting ATPase subunit beta [K02112; EC 7.1.2.2, 7.2.2.1]
  Bra60_012430: F-type H+-transporting ATPase subunit gamma [K02115]
  Bra60_012450: ATP synthase F1 subcomplex delta subunit [K02113]
  Bra60_012410: ATP synthase F1 subcomplex epsilon subunit [K02114]
  Bra60_002310: ATP synthase F0 subcomplex A subunit [K02108]
  Bra60_002280: F-type H+-transporting ATPase subunit b [K02109]
  Bra60_002290: F-type H+-transporting ATPase subunit b [K02109]
  Bra60_002300: ATP synthase F0 subcomplex C subunit [K02110]
  Bra60_001930: inorganic pyrophosphatase [K01507; EC 3.6.1.1]
  Bra60_006910: polyphosphate kinase [K00937; EC 2.7.4.1]

The pathway described above: Oxidative phosphorylation - Bartonella sp. Raccoon60
KEGG pathway barr00190
Class: Metabolism > Energy metabolism

## Modules complete in this genome
  NADH:quinone oxidoreductase, prokaryotes (M00144)
  Succinate dehydrogenase, prokaryotes (M00149)
  Cytochrome o ubiquinol oxidase (M00417)
  F-type ATPase, prokaryotes and chloroplasts (M00157)
